One subsystem of Bacteroides_SEED_model (zimmmermann-kogadeeva-group/GEMsembler), a genome-scale metabolic model of an organism or community that the file does not name: 7 reactions and 10 genes.
The model file names no subsystems; reactions are grouped by the subsystem or pathway that their identifiers have in BiGG, VMH, KEGG or MetaCyc, so a group may be only a fragment of its pathway.

1. dTTP:alpha-D-glucose-1-phosphate thymidylyltransferase, EC 2.7.7.24
   Glucose-1-phosphate + TTP ⇌ PPi + dTDPglucose  (cytosol_0)
   Genes: WP_005827046.1

2. dTDPglucose 4,6-hydro-lyase, EC 4.2.1.46
   dTDPglucose → H2O + dTDP-4-oxo-6-deoxy-D-glucose  (cytosol_0)
   Genes: WP_005827045.1 or WP_005829455.1

3. dTDP-4-dehydro-6-deoxy-D-glucose 3,5-epimerase, EC 5.1.3.13
   dTDP-4-oxo-6-deoxy-D-glucose ⇌ dTDP-4-oxo-L-rhamnose  (cytosol_0)
   Genes: WP_005825481.1

4. dTDP-6-deoxy-L-mannose:NADP+ 4-oxidoreductase, EC 1.1.1.133
   NADP + dTDP-rhamnose ⇌ NADPH + H+ + dTDP-4-oxo-L-rhamnose  (cytosol_0)
   Genes: (WP_005829109.1 or WP_005826319.1) or (WP_005829109.1 or WP_005826319.1)

5. 1D myo Inositol 3 phosphate phosphohydrolase, EC 3.1.3.25
   H2O + Inositol 3-phosphate → Phosphate + L-Inositol  (cytosol_0)
   Genes: WP_005830618.1

6. myo-Inositol:NAD+ 2-oxidoreductase, EC 1.1.1.18
   NAD + L-Inositol ⇌ NADH + H+ + 2-Inosose  (cytosol_0)
   Genes: WP_005825902.1 or WP_005825899.1

7. ATP:D-glucose 6-phosphotransferase, EC 2.7.1.1, 2.7.1.2
   ATP + D-Glucose ⇌ ADP + H+ + D-glucose-6-phosphate  (cytosol_0)
   Genes: WP_005823650.1

Subsystem: Streptomycin biosynthesis